B_producta (DriesClose/Validation-PaRMMoSaHN): arsenic detoxification (mammals)
Organism: an organism or community that the file does not name
11 reactions and 3 genes.

- Phosphate + Adenosine ⇌ Adenine + Ribose 1-phosphate in the cytosol. Adenosine:phosphate alpha-D-ribosyltransferase (EC 2.4.2.1), encoded by OCPOBL_05455 or OCPOBL_14015 or OCPOBL_15865.
- Phosphate + Deoxyadenosine ⇌ Adenine + deoxyribose-1-phosphate in the cytosol. Deoxyadenosine:orthophosphate ribosyltransferase (EC 2.4.2.1), encoded by OCPOBL_05455 or OCPOBL_14015 or OCPOBL_15865.
- Phosphate + Deoxyguanosine ⇌ Guanine + deoxyribose-1-phosphate in the cytosol. Deoxyguanosine:orthophosphate ribosyltransferase (EC 2.4.2.1), encoded by OCPOBL_05455 or OCPOBL_14015 or OCPOBL_15865.
- Phosphate + Guanosine ⇌ Ribose 1-phosphate + Guanine in the cytosol. guanosine:phosphate alpha-D-ribosyltransferase (EC 2.4.2.1), encoded by OCPOBL_05455 or OCPOBL_14015 or OCPOBL_15865.
- Phosphate + Inosine ⇌ Ribose 1-phosphate + HYXN in the cytosol. inosine:phosphate alpha-D-ribosyltransferase (EC 2.4.2.1), encoded by OCPOBL_05455 or OCPOBL_14015 or OCPOBL_15865.
- Phosphate + Deoxyinosine ⇌ HYXN + deoxyribose-1-phosphate in the cytosol. Deoxyinosine:orthophosphate ribosyltransferase (EC 2.4.2.1), encoded by OCPOBL_05455 or OCPOBL_14015 or OCPOBL_15865.
- Phosphate + Deoxyuridine ⇌ Uracil + deoxyribose-1-phosphate in the cytosol. deoxyuridine:orthophosphate 2-deoxy-D-ribosyltransferase (EC 2.4.2.1), encoded by OCPOBL_05455 or OCPOBL_14015 or OCPOBL_15865.
- Phosphate + Nebularine ⇌ Ribose 1-phosphate + Purine in the cytosol. purine-nucleoside:phosphate ribosyltransferase (EC 2.4.2.1), encoded by OCPOBL_05455 or OCPOBL_14015 or OCPOBL_15865.
- Phosphate + N-Ribosylnicotinamide → H+ + Ribose 1-phosphate + Nicotinamide in the cytosol. N-Ribosylnicotinamide:orthophosphate ribosyltransferase (EC 2.4.2.1), encoded by OCPOBL_05455 or OCPOBL_14015 or OCPOBL_15865.
- Phosphate + Nicotinate D-ribonucleoside → H+ + Ribose 1-phosphate + Niacin in the cytosol. Nicotinate D-ribonucleoside:orthophosphate ribosyltransferase (EC 2.4.2.1), encoded by OCPOBL_05455 or OCPOBL_14015 or OCPOBL_15865.
- Phosphate + Xanthosine → Ribose 1-phosphate + XAN in the cytosol. Xanthosine:orthophosphate ribosyltransferase (EC 2.4.2.1), encoded by OCPOBL_05455 or OCPOBL_14015 or OCPOBL_15865.